alpha-Linolenic acid metabolism in Pseudomonas putida KT2440
Subsystem of Pseudomonas_putida_KT2440_SEED_model (Fxe/biomodels), a genome-scale metabolic model of Pseudomonas putida KT2440. It holds 3 reactions and 3 genes.
The model file names no subsystems; reactions are grouped by the subsystem or pathway that their identifiers have in BiGG, VMH, KEGG or MetaCyc, so a group may be only a fragment of its pathway.

- NAD + 3-Hydroxy-OPC8-CoA <-> NADH + H+ + 3-Oxo-OPC8-CoA in the cytosol_0. rxn07680 (EC 1.1.1.211, 1.1.1.35), encoded by PP_0302 or PP_2136 or PP_2047.
- NAD + 3-Hydroxy-OPC4-CoA <-> NADH + H+ + 3-Oxo-OPC4-CoA in the cytosol_0. rxn07688 (EC 1.1.1.211, 1.1.1.35), encoded by PP_2136 or PP_0302 or PP_2047.
- NAD + 3-Hydroxy-OPC6-CoA <-> NADH + H+ + 3-Oxo-OPC6-CoA in the cytosol_0. rxn07684 (EC 1.1.1.211, 1.1.1.35), encoded by PP_0302 or PP_2136 or PP_2047.

Genes: PP_0302, PP_2136, PP_2047